5,6-dimethylbenzimidazole biosynthesis I (aerobic) in an organism or community that the file does not name
Subsystem of GCA_036503815.1 (dienerlab/2026_strain_course), a genome-scale metabolic model of an organism or community that the file does not name. It holds 3 reactions and 4 genes.

1. ATP:riboflavin 5'-phosphotransferase (rxn00392_c0), EC 2.7.1.26
   Riboflavin + ATP → H+ + ADP + FMN  (cytosol)
   Genes: AP027764_1_3793
   KEGG R00549; MetaNetX MNXR103429

2. FMNH2:NAD+ oxidoreductase (rxn03974_c0), EC 1.5.1.39
   2 H+ + NADH + FMN → NAD + FMNH2  (cytosol)
   Genes: AP027764_1_2889 or AP027764_1_2975 or AP027764_1_4416
   KEGG R05705; MetaNetX MNXR99607

3. FMNH2:NADP+ oxidoreductase (rxn03975_c0), EC 1.5.1.39
   2 H+ + NADPH + FMN → NADP + FMNH2  (cytosol)
   Genes: AP027764_1_2889 or AP027764_1_2975 or AP027764_1_4416
   KEGG R05706; MetaNetX MNXR99597

Genes: AP027764_1_3793, AP027764_1_2889, AP027764_1_2975, AP027764_1_4416